Phenylalanine, tyrosine and tryptophan biosynthesis in Alistipes shahii
Subsystem of 328814.965 (emmamglass/ProbioticsAndWomensHealth), a genome-scale metabolic model of Alistipes shahii. It holds 15 reactions and 15 genes.
The model file names no subsystems; reactions are grouped by the subsystem or pathway that their identifiers have in BiGG, VMH, KEGG or MetaCyc, so a group may be only a fragment of its pathway.
Gene identifiers with a prefix, such as msu:MS0133, appear to be sequence matches in KEGG and can belong to other species.

- Shikimate + NADP <-> 3-Dehydroshikimate + NADPH + H+ in the cytosol. Shikimate 5-Dehydrogenase (EC 1.1.1.25, 1.1.1.282), encoded by msu:MS0133 or puv:PUV_21100 or ash:AL1_05290.
- 5-Dehydroquinate <-> H2O + 3-Dehydroshikimate in the cytosol. 3-DEHYDROQUINATE-DEHYDRATASE-RXN (EC 4.2.1.10), encoded by ash:AL1_14030 or puv:PUV_21100.
- Pretyrosine + Oxaloacetate <-> Prephenate + L-Aspartate in the cytosol. L-arogenate:2-oxoglutarate aminotransferase (EC 2.6.1.57, 2.6.1.78), encoded by mdv:C5Q96_00430.
- H+ + Prephenate -> H2O + CO2 + Phenylpyruvate in the cytosol. Prephenate Dehydratase (EC 4.2.1.51, 4.2.1.91), encoded by ash:AL1_10350.
- NAD + Prephenate -> NADH + CO2 + p-hydroxyphenylpyruvate in the cytosol. Prephenate Dehydrogenase (EC 1.3.1.12), encoded by ash:AL1_13070.
- H+ + Pretyrosine -> H2O + CO2 + L-Phenylalanine in the cytosol. L-Arogenate hydro-lyase (decarboxylating) (EC 4.2.1.51, 4.2.1.91), encoded by ash:AL1_10350.
- ATP + Shikimate <-> ADP + H+ + 3-phosphoshikimate in the cytosol. ATP:shikimate 3-phosphotransferase (EC 2.7.1.71), encoded by ash:AL1_02630.
- 3-phosphoshikimate + Phosphoenolpyruvate -> 5-O--1-Carboxyvinyl-3-phosphoshikimate + Phosphate in the cytosol. 3-Phosphoshikimate 1-Carboxyvinyltransferase (EC 2.5.1.19), encoded by ash:AL1_13330 or een:BBD30_05545.
- 5-O--1-Carboxyvinyl-3-phosphoshikimate -> Phosphate + Chorismate in the cytosol. Chorismate Synthase (EC 4.2.3.5), encoded by ash:AL1_13320.
- Chorismate -> Prephenate in the cytosol. Chorismate Mutase (EC 5.4.99.5), encoded by ash:AL1_10360.
- Anthranilate + PRPP -> N-5-phosphoribosyl-anthranilate + PPi + H+ in the cytosol. ANPRT (EC 2.4.2.18), encoded by daa:AKL17_1428.
- Indoleglycerol phosphate <-> Glyceraldehyde3-phosphate + indol in the cytosol. (1S,2R)-1-C-(Indol-3-Yl)Glycerol 3-Phosphate D-Glyceraldehyde-3-Phosphate-Lyase (EC 4.1.2.8, 4.2.1.20), encoded by ash:AL1_05580.
- L-Serine + indol -> H2O + L-Tryptophan in the cytosol. L-Serine hydro-lyase (adding indoleglycerol-phosphate) (EC 4.2.1.122, 4.2.1.20), encoded by ash:AL1_05580.
- H2O + Phosphoenolpyruvate + D-Erythrose4-phosphate -> DAHP + Phosphate in the cytosol. Phosphoenolpyruvate:D-Erythrose-4-Phosphate C-(1-Carboxyvinyl)Transferase (Phosphate Hydrolysing, 2-Carboxy-2-Oxoethyl-Forming) (EC 2.5.1.54, 4.1.2.15), no gene assigned.
- DAHP -> 5-Dehydroquinate + Phosphate in the cytosol. 3-Dehydroquinate-Synthase-Rxn.D (EC 4.2.3.4), encoded by aok:A3BBH6_02550.